Metabolic pathways - Marilutibacter alkalisoli (part 4 of 7)
KEGG pathway lyj01100
Organism: Marilutibacter alkalisoli (Prokaryotes > Bacteria > other Gammaproteobacteria > Marilutibacter)
Derived from the reference map by orthology, which does not show that the pathway is active here.

KDO2-lipid A biosynthesis, Raetz pathway, LpxL-LpxM type (module M00060, partly present):
Step 8: 3-Deoxy-D-manno-octulosonyl-lipid IV(A) <=> KDO2-lipid IVA. 3-Deoxy-D-manno-octulosonyl-lipid IV(A) + CMP-3-deoxy-D-manno-octulosonate <=> KDO2-lipid IVA + CMP (R05074, EC 2.4.99.13). Catalysed by 3-deoxy-D-manno-octulosonic-acid transferase: FKV23_02475.
Step 9: KDO2-lipid IVA <=> Lauroyl-KDO2-lipid IV(A). Dodecanoyl-[acyl-carrier protein] + KDO2-lipid IVA <=> Lauroyl-KDO2-lipid IV(A) + Acyl-carrier protein (R05146, EC 2.3.1.241). Catalysed by Kdo2-lipid IVA lauroyltransferase/acyltransferase: lpxL (FKV23_02470), FKV23_15150.
Step 10: Lauroyl-KDO2-lipid IV(A) <=> KDO2-lipid A. Reaction R05075. No gene is listed for this step.

Reductive citrate cycle (Arnon-Buchanan cycle) (module M00173, partly present):
Step 1: Acetyl-CoA <=> Pyruvate. Reaction R01196 or R10866. No gene is listed for this step.
Step 2: Pyruvate <=> Phosphoenolpyruvate. ATP + Pyruvate + H2O <=> AMP + Phosphoenolpyruvate + Orthophosphate (R00199, EC 2.7.9.2). Catalysed by pyruvate, water dikinase: ppsA (FKV23_08115).
Step 3: Phosphoenolpyruvate <=> Oxaloacetate. Orthophosphate + Oxaloacetate <=> H2O + Phosphoenolpyruvate + CO2 (R00345, EC 4.1.1.31). Catalysed by phosphoenolpyruvate carboxylase: FKV23_01430.
Step 4: Oxaloacetate <=> (S)-Malate. Reaction R00342 (FKV23_11660), as in step 10 of module M00009.
Step 5: (S)-Malate <=> Fumarate. Reaction R01082 (FKV23_08980, FKV23_07400), as in step 9 of module M00009.
Step 6: Fumarate <=> Succinate. Reaction R02164 (FKV23_08855, FKV23_08850, sdhC, sdhD), as in step 8 of module M00009.
Step 7: Succinate <=> Succinyl-CoA. Reaction R00405 (sucD, sucC), as in step 7 of module M00009.
Step 8: Succinyl-CoA <=> 2-Oxoglutarate. Reaction R01197. No gene is listed for this step.
Step 9: 2-Oxoglutarate <=> Isocitrate. Reaction R00267 (FKV23_16830), as in step 3 of module M00009.
Step 10: Isocitrate <=> cis-Aconitate. Reaction R01900 (acnB, acnA), as in step 2 of module M00009.
Step 11: cis-Aconitate <=> Citrate. Reaction R01325 (acnB, acnA), as in step 2 of module M00009.
Step 12: Citrate <=> (3S)-Citryl-CoA. Reaction R01322. No gene is listed for this step.
Step 13: (3S)-Citryl-CoA <=> Oxaloacetate + Acetyl-CoA. Reaction R00354. No gene is listed for this step.

Methionine salvage pathway (module M00034, partly present):
Step 1: L-Methionine <=> S-Adenosyl-L-methionine. Reaction R00177 (FKV23_03425), as in step 1 of module M00035.
Step 2: S-Adenosyl-L-methionine <=> S-Adenosylmethioninamine. S-Adenosyl-L-methionine + H+ <=> S-Adenosylmethioninamine + CO2 (R00178, EC 4.1.1.50). Catalysed by S-adenosylmethionine decarboxylase: speD (FKV23_13925).
Step 3: S-Adenosylmethioninamine <=> 5'-Methylthioadenosine. S-Adenosylmethioninamine + Putrescine <=> 5'-Methylthioadenosine + Spermidine (R01920, EC 2.5.1.16). Catalysed by spermidine synthase: speE (FKV23_00920), FKV23_09420.
Step 4: 5'-Methylthioadenosine <=> 5-Methylthio-D-ribose. Reaction R01401. No gene is listed for this step.
Step 5: 5-Methylthio-D-ribose <=> S-Methyl-5-thio-D-ribose 1-phosphate. Reaction R04143. No gene is listed for this step.
* Alternative to steps 4-5: 5'-Methylthioadenosine <=> S-Methyl-5-thio-D-ribose 1-phosphate. 5'-Methylthioadenosine + Orthophosphate <=> Adenine + S-Methyl-5-thio-D-ribose 1-phosphate (R01402, EC 2.4.2.28). Catalysed by purine-nucleoside/S-methyl-5'-thioadenosine phosphorylase / adenosine deaminase: pgeF (FKV23_13170).
Step 6: S-Methyl-5-thio-D-ribose 1-phosphate <=> S-Methyl-5-thio-D-ribulose 1-phosphate (R04420, EC 5.3.1.23). Catalysed by methylthioribose-1-phosphate isomerase: mtnA (FKV23_07245).
Step 7: S-Methyl-5-thio-D-ribulose 1-phosphate <=> 2,3-Diketo-5-methylthiopentyl-1-phosphate. S-Methyl-5-thio-D-ribulose 1-phosphate <=> 2,3-Diketo-5-methylthiopentyl-1-phosphate + H2O (R07392, EC 4.2.1.109). Catalysed by methylthioribulose-1-phosphate dehydratase: FKV23_10040.
Step 8: 2,3-Diketo-5-methylthiopentyl-1-phosphate <=> 2-Hydroxy-3-keto-5-methylthiopentenyl-1-phosphate. Reaction R07393. No gene is listed for this step.
Step 9: 2-Hydroxy-3-keto-5-methylthiopentenyl-1-phosphate <=> 1,2-Dihydroxy-5-(methylthio)pent-1-en-3-one. Reaction R07394. No gene is listed for this step.
* Alternative to steps 8-9: 2,3-Diketo-5-methylthiopentyl-1-phosphate <=> 1,2-Dihydroxy-5-(methylthio)pent-1-en-3-one. 2,3-Diketo-5-methylthiopentyl-1-phosphate + H2O <=> 1,2-Dihydroxy-5-(methylthio)pent-1-en-3-one + Orthophosphate (R07395, EC 3.1.3.77). Catalysed by enolase-phosphatase E1: mtnC (FKV23_10050).
Step 10: 1,2-Dihydroxy-5-(methylthio)pent-1-en-3-one <=> 4-Methylthio-2-oxobutanoic acid. 1,2-Dihydroxy-5-(methylthio)pent-1-en-3-one + Oxygen <=> 4-Methylthio-2-oxobutanoic acid + Formate (R07364, EC 1.13.11.54). Catalysed by 1,2-dihydroxy-3-keto-5-methylthiopentene dioxygenase: FKV23_10045.
Step 11: 4-Methylthio-2-oxobutanoic acid => L-Methionine. Reaction R07396 or R12507. No gene is listed for this step.

Methionine biosynthesis, aspartate => homoserine => methionine (module M00017, partly present):
Step 1: L-Aspartate <=> 4-Phospho-L-aspartate. Reaction R00480 (thrA, FKV23_04200), as in step 1 of module M00016.
Step 2: 4-Phospho-L-aspartate <=> L-Aspartate 4-semialdehyde. Reaction R02291 (FKV23_06635), as in step 2 of module M00016.
Step 3: L-Aspartate 4-semialdehyde <=> L-Homoserine. Reaction R01773 (FKV23_03710, thrA), as in step 3 of module M00018. Alternatively: Reaction R01775 (FKV23_03710, thrA), as in step 3 of module M00018.
Step 4: L-Homoserine <=> O-Succinyl-L-homoserine. Succinyl-CoA + L-Homoserine <=> CoA + O-Succinyl-L-homoserine (R01777, EC 2.3.1.46). Catalysed by homoserine O-acetyltransferase/O-succinyltransferase: FKV23_03700, FKV23_09365.
Step 5: O-Succinyl-L-homoserine <=> L-Cystathionine. O-Succinyl-L-homoserine + L-Cysteine <=> L-Cystathionine + Succinate (R03260, EC 2.5.1.48). Catalysed by cystathionine gamma-synthase: metB (FKV23_03705).
Step 6: From the product of step 3: L-Homoserine <=> O-Phospho-L-homoserine. Reaction R01771 (FKV23_02605), as in step 4 of module M00018.
Step 7: O-Phospho-L-homoserine <=> L-Cystathionine. Reaction R13363. No gene is listed for this step.
Step 8: L-Cystathionine <=> L-Homocysteine. Reaction R01286. No gene is listed for this step.
Step 9: L-Homocysteine <=> L-Methionine. 5-Methyltetrahydrofolate + L-Homocysteine <=> Tetrahydrofolate + L-Methionine (R00946, EC 2.1.1.13). Catalysed by 5-methyltetrahydrofolate--homocysteine methyltransferase: metH (FKV23_07465), FKV23_07470.

C5 isoprenoid biosynthesis, non-mevalonate pathway (module M00096, partly present):
Step 1: D-Glyceraldehyde 3-phosphate + Pyruvate <=> 1-Deoxy-D-xylulose 5-phosphate. Pyruvate + D-Glyceraldehyde 3-phosphate <=> 1-Deoxy-D-xylulose 5-phosphate + CO2 (R05636, EC 2.2.1.7). Catalysed by 1-deoxy-D-xylulose-5-phosphate synthase: FKV23_04570.
Step 2: 1-Deoxy-D-xylulose 5-phosphate <=> 2-C-Methyl-D-erythritol 4-phosphate. 2-C-Methyl-D-erythritol 4-phosphate + NADP+ <=> 1-Deoxy-D-xylulose 5-phosphate + NADPH + H+ (R05688, EC 1.1.1.267). Catalysed by 1-deoxy-D-xylulose-5-phosphate reductoisomerase: FKV23_11510.
Step 3: 2-C-Methyl-D-erythritol 4-phosphate <=> 4-(Cytidine 5'-diphospho)-2-C-methyl-D-erythritol. 2-C-Methyl-D-erythritol 4-phosphate + CTP <=> 4-(Cytidine 5'-diphospho)-2-C-methyl-D-erythritol + Diphosphate (R05633, EC 2.7.7.60). Catalysed by 2-C-methyl-D-erythritol 4-phosphate cytidylyltransferase / 2-C-methyl-D-erythritol 2,4-cyclodiphosphate synthase: FKV23_05480.
Step 4: 4-(Cytidine 5'-diphospho)-2-C-methyl-D-erythritol <=> 2-Phospho-4-(cytidine 5'-diphospho)-2-C-methyl-D-erythritol. 4-(Cytidine 5'-diphospho)-2-C-methyl-D-erythritol + ATP <=> 2-Phospho-4-(cytidine 5'-diphospho)-2-C-methyl-D-erythritol + ADP (R05634, EC 2.7.1.148). Catalysed by 4-diphosphocytidyl-2-C-methyl-D-erythritol kinase: ispE (FKV23_11940).
Step 5: 2-Phospho-4-(cytidine 5'-diphospho)-2-C-methyl-D-erythritol <=> 2-C-Methyl-D-erythritol 2,4-cyclodiphosphate. 2-Phospho-4-(cytidine 5'-diphospho)-2-C-methyl-D-erythritol <=> 2-C-Methyl-D-erythritol 2,4-cyclodiphosphate + CMP (R05637, EC 4.6.1.12). Catalysed by 2-C-methyl-D-erythritol 4-phosphate cytidylyltransferase / 2-C-methyl-D-erythritol 2,4-cyclodiphosphate synthase: FKV23_05480.
Step 6: 2-C-Methyl-D-erythritol 2,4-cyclodiphosphate <=> 1-Hydroxy-2-methyl-2-butenyl 4-diphosphate. 2-C-Methyl-D-erythritol 2,4-cyclodiphosphate + 2 Reduced ferredoxin <=> 1-Hydroxy-2-methyl-2-butenyl 4-diphosphate + H2O + 2 Oxidized ferredoxin (R08689, EC 1.17.7.1). Catalysed by (E)-4-hydroxy-3-methylbut-2-enyl-diphosphate synthase: ispG (FKV23_10585). Alternatively: 1-Hydroxy-2-methyl-2-butenyl 4-diphosphate + H2O + Oxidized flavodoxin <=> 2-C-Methyl-D-erythritol 2,4-cyclodiphosphate + Reduced flavodoxin (R10859, EC 1.17.7.3). Catalysed by (E)-4-hydroxy-3-methylbut-2-enyl-diphosphate synthase: ispG.
Step 7: 1-Hydroxy-2-methyl-2-butenyl 4-diphosphate <=> Isopentenyl diphosphate. 1-Hydroxy-2-methyl-2-butenyl 4-diphosphate + 2 Reduced ferredoxin + 2 H+ <=> Isopentenyl diphosphate + 2 Oxidized ferredoxin + H2O (R05884, EC 1.17.7.4). Catalysed by 4-hydroxy-3-methylbut-2-en-1-yl diphosphate reductase: ispH (FKV23_11205).
Step 8: Isopentenyl diphosphate <=> Dimethylallyl diphosphate. Reaction R01123. No gene is listed for this step.

NAD biosynthesis, tryptophan => quinolinate => NAD (module M00912, partly present):
Step 1: L-Tryptophan <=> L-Formylkynurenine. L-Tryptophan + Oxygen <=> L-Formylkynurenine (R00678, EC 1.13.11.11). Catalysed by tryptophan 2,3-dioxygenase: FKV23_14125.
Step 2: L-Formylkynurenine <=> L-Kynurenine. Reaction R01959. No gene is listed for this step.
Step 3: L-Kynurenine <=> 3-Hydroxy-L-kynurenine. L-Kynurenine + Oxygen + NADPH + H+ <=> 3-Hydroxy-L-kynurenine + NADP+ + H2O (R01960, EC 1.14.13.9). Catalysed by kynurenine 3-monooxygenase: FKV23_07515.
Step 4: 3-Hydroxy-L-kynurenine <=> 3-Hydroxyanthranilate. 3-Hydroxy-L-kynurenine + H2O <=> 3-Hydroxyanthranilate + L-Alanine (R02668, EC 3.7.1.3). Catalysed by kynureninase: kynU (FKV23_07520).
Step 5: 3-Hydroxyanthranilate <=> 2-Amino-3-carboxymuconate semialdehyde. 3-Hydroxyanthranilate + Oxygen <=> 2-Amino-3-carboxymuconate semialdehyde (R02665, EC 1.13.11.6). Catalysed by 3-hydroxyanthranilate 3,4-dioxygenase: FKV23_07530.
Step 6: 2-Amino-3-carboxymuconate semialdehyde <=> Quinolinate. Quinolinate + H2O <=> 2-Amino-3-carboxymuconate semialdehyde (R04293). Non-enzymatic.
Step 7: Quinolinate <=> Nicotinate D-ribonucleotide. Nicotinate D-ribonucleotide + Diphosphate + CO2 <=> Quinolinate + 5-Phospho-alpha-D-ribose 1-diphosphate (R03348, EC 2.4.2.19). Catalysed by nicotinate-nucleotide pyrophosphorylase (carboxylating): nadC (FKV23_04385).
Step 8: Nicotinate D-ribonucleotide <=> Deamino-NAD+. ATP + Nicotinate D-ribonucleotide <=> Diphosphate + Deamino-NAD+ (R03005, EC 2.7.7.1, 2.7.7.18). Catalysed by nicotinate-nucleotide adenylyltransferase: nadD (FKV23_11645); bifunctional NMN adenylyltransferase/nudix hydrolase: FKV23_15395.
Step 9: Deamino-NAD+ <=> NAD+. ATP + Deamino-NAD+ + Ammonia <=> AMP + Diphosphate + NAD+ (R00189, EC 6.3.1.5). Catalysed by NAD+ synthase: nadE (FKV23_07845). Alternatively: ATP + Deamino-NAD+ + L-Glutamine + H2O <=> AMP + Diphosphate + NAD+ + L-Glutamate (R00257, EC 6.3.5.1). Catalysed by NAD+ synthase (glutamine-hydrolysing): FKV23_13185.

Ubiquinone biosynthesis, prokaryotes, chorismate (+ polyprenyl-PP) => ubiquinol (module M00117, partly present):
Step 1: Chorismate <=> 4-Hydroxybenzoate. 4-Hydroxybenzoate + Pyruvate <=> Chorismate (R01302, EC 4.1.3.40). Catalysed by chorismate lyase / 3-hydroxybenzoate synthase: FKV23_00765.
Step 2: 4-Hydroxybenzoate + all-trans-Polyprenyl diphosphate <=> 4-Hydroxy-3-polyprenylbenzoate. all-trans-Polyprenyl diphosphate + 4-Hydroxybenzoate <=> 4-Hydroxy-3-polyprenylbenzoate + Diphosphate (R05000, EC 2.5.1.39). Catalysed by 4-hydroxybenzoate polyprenyltransferase: FKV23_00665.
Step 3: 4-Hydroxy-3-polyprenylbenzoate <=> 2-Polyprenylphenol. Reaction R04985. No gene is listed for this step.
Step 4: 2-Polyprenylphenol <=> 2-Polyprenyl-6-hydroxyphenol. Reaction R08768. No gene is listed for this step.
Step 5: 2-Polyprenyl-6-hydroxyphenol <=> 2-Polyprenyl-6-methoxyphenol. 2-Polyprenyl-6-hydroxyphenol + S-Adenosyl-L-methionine <=> 2-Polyprenyl-6-methoxyphenol + S-Adenosyl-L-homocysteine (R08769, EC 2.1.1.222). Catalysed by 2-polyprenyl-6-hydroxyphenyl methylase / 3-demethylubiquinone-9 3-methyltransferase: ubiG (FKV23_10240).
Step 6: 2-Polyprenyl-6-methoxyphenol <=> 2-Methoxy-6-all-trans-polyprenyl-1,4-benzoquinol. 2-Polyprenyl-6-methoxyphenol + Oxygen <=> 2-Methoxy-6-all-trans-polyprenyl-1,4-benzoquinol + H2O (R12658, EC 1.14.13.-). Catalysed by 2-octaprenyl-6-methoxyphenol hydroxylase: ubiH (FKV23_12325).
Step 7: 2-Methoxy-6-all-trans-polyprenyl-1,4-benzoquinol <=> 5-Methoxy-2-methyl-3-(all-trans-polyprenyl)benzene-1,4-diol. S-Adenosyl-L-methionine + 2-Methoxy-6-all-trans-polyprenyl-1,4-benzoquinol <=> S-Adenosyl-L-homocysteine + 5-Methoxy-2-methyl-3-(all-trans-polyprenyl)benzene-1,4-diol (R09737, EC 2.1.1.201). Catalysed by demethylmenaquinone methyltransferase / 2-methoxy-6-polyprenyl-1,4-benzoquinol methylase: ubiE (FKV23_14705).
Step 8: 5-Methoxy-2-methyl-3-(all-trans-polyprenyl)benzene-1,4-diol <=> 3-Demethylubiquinol. 5-Methoxy-2-methyl-3-(all-trans-polyprenyl)benzene-1,4-diol + Reduced acceptor + Oxygen <=> 3-Demethylubiquinol + Acceptor + H2O (R12067, EC 1.14.99.60). Catalysed by 3-demethoxyubiquinol 3-hydroxylase: FKV23_12320; 3-demethoxyubiquinol 3-hydroxylase: coq7 (FKV23_13920).
Step 9: 3-Demethylubiquinol <=> Ubiquinol. S-Adenosyl-L-methionine + 3-Demethylubiquinol <=> S-Adenosyl-L-homocysteine + Ubiquinol (R12657, EC 2.1.1.64). Catalysed by 2-polyprenyl-6-hydroxyphenyl methylase / 3-demethylubiquinone-9 3-methyltransferase: ubiG.

Shikimate pathway, phosphoenolpyruvate + erythrose-4P => chorismate (module M00022, partly present):
Step 1: Phosphoenolpyruvate + D-Erythrose 4-phosphate <=> 2-Dehydro-3-deoxy-D-arabino-heptonate 7-phosphate. Phosphoenolpyruvate + D-Erythrose 4-phosphate + H2O <=> 2-Dehydro-3-deoxy-D-arabino-heptonate 7-phosphate + Orthophosphate (R01826, EC 2.5.1.54). Catalysed by 3-deoxy-7-phosphoheptulonate synthase: FKV23_11685.
Step 2: 2-Dehydro-3-deoxy-D-arabino-heptonate 7-phosphate <=> 3-Dehydroquinate. 2-Dehydro-3-deoxy-D-arabino-heptonate 7-phosphate <=> 3-Dehydroquinate + Orthophosphate (R03083, EC 4.2.3.4). Catalysed by 3-dehydroquinate synthase: FKV23_03780.
Step 3: 3-Dehydroquinate <=> 3-Dehydroshikimate. 3-Dehydroquinate <=> 3-Dehydroshikimate + H2O (R03084, EC 4.2.1.10). Catalysed by 3-dehydroquinate dehydratase II: aroQ (FKV23_02340).
Step 4: 3-Dehydroshikimate <=> Shikimate. Reaction R02413. No gene is listed for this step.
Step 5: Shikimate <=> Shikimate 3-phosphate. ATP + Shikimate <=> ADP + Shikimate 3-phosphate (R02412, EC 2.7.1.71). Catalysed by shikimate kinase: FKV23_03785.
Step 6: Shikimate 3-phosphate <=> 5-O-(1-Carboxyvinyl)-3-phosphoshikimate. Phosphoenolpyruvate + Shikimate 3-phosphate <=> Orthophosphate + 5-O-(1-Carboxyvinyl)-3-phosphoshikimate (R03460, EC 2.5.1.19). Catalysed by 3-phosphoshikimate 1-carboxyvinyltransferase: aroA (FKV23_08470).
Step 7: 5-O-(1-Carboxyvinyl)-3-phosphoshikimate <=> Chorismate. 5-O-(1-Carboxyvinyl)-3-phosphoshikimate <=> Chorismate + Orthophosphate (R01714, EC 4.2.3.5). Catalysed by chorismate synthase: aroC (FKV23_06630).

De novo pyrimidine biosynthesis, glutamine (+ PRPP) => UMP (module M00051, partly present):
Step 1: L-Glutamine <=> Carbamoyl phosphate. 2 ATP + L-Glutamine + HCO3- + H2O <=> 2 ADP + Orthophosphate + L-Glutamate + Carbamoyl phosphate (R00575, EC 6.3.5.5). Catalysed by carbamoyl-phosphate synthase large subunit: carB (FKV23_07725); carbamoyl-phosphate synthase small subunit: carA (FKV23_07720).
Step 2: Carbamoyl phosphate <=> N-Carbamoyl-L-aspartate. Carbamoyl phosphate + L-Aspartate <=> Orthophosphate + N-Carbamoyl-L-aspartate (R01397, EC 2.1.3.2). Catalysed by aspartate carbamoyltransferase catalytic subunit: FKV23_03855.
Step 3: N-Carbamoyl-L-aspartate <=> (S)-Dihydroorotate. (S)-Dihydroorotate + H2O <=> N-Carbamoyl-L-aspartate (R01993, EC 3.5.2.3). Catalysed by dihydroorotase: FKV23_10215.
Step 4: (S)-Dihydroorotate <=> Orotate. (S)-Dihydroorotate + Quinone <=> Orotate + Hydroquinone (R01868, EC 1.3.5.2). Catalysed by dihydroorotate dehydrogenase: FKV23_10535.
Step 5: Orotate + 5-Phospho-alpha-D-ribose 1-diphosphate <=> Orotidine 5'-phosphate. Orotidine 5'-phosphate + Diphosphate <=> Orotate + 5-Phospho-alpha-D-ribose 1-diphosphate (R01870, EC 2.4.2.10). Catalysed by orotate phosphoribosyltransferase: pyrE (FKV23_00980).
Step 6: Orotidine 5'-phosphate <=> UMP. Orotidine 5'-phosphate <=> UMP + CO2 (R00965, EC 4.1.1.23). Catalysed by orotidine-5'-phosphate decarboxylase: pyrF (FKV23_13470).

Tryptophan metabolism, tryptophan => kynurenine => 2-aminomuconate (module M00038, partly present):
Step 1: L-Tryptophan <=> L-Formylkynurenine. Reaction R00678 (FKV23_14125), as in step 1 of module M00912.
Step 2: L-Formylkynurenine <=> L-Kynurenine. Reaction R01959. No gene is listed for this step.
Step 3: L-Kynurenine <=> 3-Hydroxy-L-kynurenine. Reaction R01960 (FKV23_07515), as in step 3 of module M00912.
Step 4: 3-Hydroxy-L-kynurenine <=> 3-Hydroxyanthranilate. Reaction R02668 (kynU), as in step 4 of module M00912.
Step 5: 3-Hydroxyanthranilate <=> 2-Amino-3-carboxymuconate semialdehyde. Reaction R02665 (FKV23_07530), as in step 5 of module M00912.
Step 6: 2-Amino-3-carboxymuconate semialdehyde <=> 2-Aminomuconate semialdehyde. 2-Amino-3-carboxymuconate semialdehyde <=> 2-Aminomuconate semialdehyde + CO2 (R04323, EC 4.1.1.45). Catalysed by aminocarboxymuconate-semialdehyde decarboxylase: FKV23_07525.
Step 7: 2-Aminomuconate semialdehyde <=> 2-Aminomuconate. 2-Aminomuconate semialdehyde + NAD+ + H2O <=> 2-Aminomuconate + H+ + NADH (R03889, EC 1.2.1.32). Catalysed by aminomuconate-semialdehyde/2-hydroxymuconate-6-semialdehyde dehydrogenase: FKV23_07545.

Thiamine biosynthesis, prokaryotes, AIR (+ DXP/tyrosine) => TMP/TPP (module M00127, partly present):
Step 1: Sulfur-carrier protein <=> Adenylyl-[sulfur-carrier protein]. Reaction R07459. No gene is listed for this step.
Step 2: Adenylyl-[sulfur-carrier protein] <=> Thiocarboxy-[sulfur-carrier protein]. Reaction R07461. No gene is listed for this step.
Step 3: New starting compound: L-Tyrosine <=> Iminoglycine. Reaction R10246. No gene is listed for this step.
Step 4: 1-Deoxy-D-xylulose 5-phosphate + Iminoglycine + Thiocarboxy-[sulfur-carrier protein] <=> 2-[(2R,5Z)-2-Carboxy-4-methylthiazol-5(2H)-ylidene]ethyl phosphate. 1-Deoxy-D-xylulose 5-phosphate + Iminoglycine + Thiocarboxy-[sulfur-carrier protein] <=> 2-[(2R,5Z)-2-Carboxy-4-methylthiazol-5(2H)-ylidene]ethyl phosphate + Sulfur-carrier protein + 2 H2O (R10247, EC 2.8.1.10). Catalysed by thiazole synthase: FKV23_03345.
Step 5: 2-[(2R,5Z)-2-Carboxy-4-methylthiazol-5(2H)-ylidene]ethyl phosphate <=> 2-(2-Carboxy-4-methylthiazol-5-yl)ethyl phosphate. Reaction R09977. No gene is listed for this step.
Step 6: New starting compound: Aminoimidazole ribotide <=> 4-Amino-2-methyl-5-(phosphooxymethyl)pyrimidine. Aminoimidazole ribotide + S-Adenosyl-L-methionine <=> 4-Amino-2-methyl-5-(phosphooxymethyl)pyrimidine + 5'-Deoxyadenosine + L-Methionine + Formate + CO (R03472, EC 4.1.99.17). Catalysed by phosphomethylpyrimidine synthase: thiC (FKV23_02620).
Step 7: 4-Amino-2-methyl-5-(phosphooxymethyl)pyrimidine <=> 4-Amino-5-hydroxymethyl-2-methylpyrimidine diphosphate. ATP + 4-Amino-2-methyl-5-(phosphooxymethyl)pyrimidine <=> ADP + 4-Amino-5-hydroxymethyl-2-methylpyrimidine diphosphate (R04509, EC 2.7.4.7). Catalysed by hydroxymethylpyrimidine/phosphomethylpyrimidine kinase: thiD (FKV23_06385).
Step 8: 4-Amino-5-hydroxymethyl-2-methylpyrimidine diphosphate + 2-(2-Carboxy-4-methylthiazol-5-yl)ethyl phosphate <=> Thiamin monophosphate. 4-Amino-5-hydroxymethyl-2-methylpyrimidine diphosphate + 2-(2-Carboxy-4-methylthiazol-5-yl)ethyl phosphate <=> Thiamin monophosphate + Diphosphate + CO2 (R10712, EC 2.5.1.3). Catalysed by thiamine-phosphate pyrophosphorylase: FKV23_02715.
Step 9: Thiamin monophosphate <=> Thiamin diphosphate. ATP + Thiamin monophosphate <=> ADP + Thiamin diphosphate (R00617, EC 2.7.4.16). Catalysed by thiamine-monophosphate kinase: thiL (FKV23_13415).

Tyrosine degradation, tyrosine => homogentisate (module M00044, partly present):
Step 1: L-Tyrosine <=> 3-(4-Hydroxyphenyl)pyruvate. L-Tyrosine + 2-Oxoglutarate <=> 3-(4-Hydroxyphenyl)pyruvate + L-Glutamate (R00734, EC 2.6.1.1, 2.6.1.9). Catalysed by aspartate aminotransferase: FKV23_11670; histidinol-phosphate aminotransferase: FKV23_08475, FKV23_10085.
Step 2: 3-(4-Hydroxyphenyl)pyruvate <=> Homogentisate. 3-(4-Hydroxyphenyl)pyruvate + Oxygen <=> Homogentisate + CO2 (R02521, EC 1.13.11.27). Catalysed by 4-hydroxyphenylpyruvate dioxygenase: hppD (FKV23_14070).
Step 3: Homogentisate <=> 4-Maleylacetoacetate. Homogentisate + Oxygen <=> 4-Maleylacetoacetate (R02519, EC 1.13.11.5). Catalysed by homogentisate 1,2-dioxygenase: FKV23_14060.
Step 4: 4-Maleylacetoacetate <=> 4-Fumarylacetoacetate (R03181, EC 5.2.1.2). Catalysed by maleylacetoacetate isomerase: maiA (FKV23_13870).
Step 5: 4-Fumarylacetoacetate <=> Acetoacetate + Fumarate. Acetoacetate + Fumarate <=> 4-Fumarylacetoacetate + H2O (R01364, EC 3.7.1.2). Catalysed by fumarylacetoacetate (FAA) hydrolase: FKV23_13875.

Pyridoxal phosphate biosynthesis, erythrose-4P => pyridoxal-P (module M00124, partly present):
Step 1: D-Erythrose 4-phosphate <=> 4-Phospho-D-erythronate. Reaction R01825. No gene is listed for this step.
Step 2: 4-Phospho-D-erythronate <=> 2-Oxo-3-hydroxy-4-phosphobutanoate. Reaction R04210. No gene is listed for this step.
Step 3: 2-Oxo-3-hydroxy-4-phosphobutanoate <=> O-Phospho-4-hydroxy-L-threonine. O-Phospho-4-hydroxy-L-threonine + 2-Oxoglutarate <=> 2-Oxo-3-hydroxy-4-phosphobutanoate + L-Glutamate (R05085, EC 2.6.1.52). Catalysed by phosphoserine aminotransferase: serC (FKV23_08485).
Step 4: O-Phospho-4-hydroxy-L-threonine <=> 2-Amino-3-oxo-4-phosphonooxybutyrate. O-Phospho-4-hydroxy-L-threonine + NAD+ <=> 2-Amino-3-oxo-4-phosphonooxybutyrate + NADH + H+ (R05681, EC 1.1.1.262). Catalysed by 4-hydroxythreonine-4-phosphate dehydrogenase: pdxA (FKV23_12355).
Step 5: 2-Amino-3-oxo-4-phosphonooxybutyrate <=> 3-Amino-2-oxopropyl phosphate. 2-Amino-3-oxo-4-phosphonooxybutyrate <=> 3-Amino-2-oxopropyl phosphate + CO2 (R07406, EC 1.1.1.262). Catalysed by 4-hydroxythreonine-4-phosphate dehydrogenase: pdxA.
Step 6: 3-Amino-2-oxopropyl phosphate <=> Pyridoxine phosphate. 3-Amino-2-oxopropyl phosphate + 1-Deoxy-D-xylulose 5-phosphate <=> Pyridoxine phosphate + Orthophosphate + 2 H2O (R05838, EC 2.6.99.2). Catalysed by pyridoxine 5-phosphate synthase: FKV23_00065.
Step 7: Pyridoxine phosphate <=> Pyridoxal phosphate. Pyridoxine phosphate + Oxygen <=> Hydrogen peroxide + Pyridoxal phosphate (R00278, EC 1.4.3.5). Catalysed by pyridoxamine 5'-phosphate oxidase: pdxH (FKV23_03800).

Denitrification, nitrate => nitrogen (module M00529, partly present):
Step 1: Nitrate <=> Nitrite. Reaction R00798 (FKV23_03230, napA, FKV23_07950), as in step 1 of module M00531.
* Alternative to step 1: Nitrate <=> Nitrite. 2 Ferrocytochrome + Nitrate <=> 2 Ferricytochrome + Nitrite + H2O (R03071, EC 1.9.6.1). Catalysed by nitrate reductase (cytochrome): napA.
Step 2: Nitrite <=> Nitric oxide. Nitric oxide + H2O + Ferricytochrome c <=> Nitrite + Ferrocytochrome c + H+ (R00783, EC 1.7.2.1). Catalysed by nitrite reductase (NO-forming): nirK (FKV23_05670). Alternatively: Nitric oxide + H2O + Oxidized azurin <=> Nitrite + Reduced azurin + H+ (R00785, EC 1.7.2.1). Catalysed by nitrite reductase (NO-forming): nirK.
Step 3: Nitric oxide <=> Nitrous oxide. 2 Nitric oxide + 2 Ferrocytochrome c + 2 H+ <=> Nitrous oxide + 2 Ferricytochrome c + H2O (R00294, EC 1.7.2.5). Catalysed by nitric oxide reductase subunit B: FKV23_05655.
Step 4: Nitrous oxide <=> Nitrogen. Reaction R02804. No gene is listed for this step.

Pantothenate biosynthesis, valine/L-aspartate => pantothenate (module M00119, partly present):
Step 1: L-Valine <=> 3-Methyl-2-oxobutanoic acid. Reaction R01214 (FKV23_02565, FKV23_03385, FKV23_04495), as in step 5 of module M00019.
Step 2: 3-Methyl-2-oxobutanoic acid <=> 2-Dehydropantoate. 5,10-Methylenetetrahydrofolate + 3-Methyl-2-oxobutanoic acid + H2O <=> Tetrahydrofolate + 2-Dehydropantoate (R01226, EC 2.1.2.11). Catalysed by 3-methyl-2-oxobutanoate hydroxymethyltransferase: panB (FKV23_06450).
Step 3: 2-Dehydropantoate <=> (R)-Pantoate. Reaction R02472. No gene is listed for this step.
Step 4: New starting compound: L-Aspartate <=> beta-Alanine. L-Aspartate <=> beta-Alanine + CO2 (R00489, EC 4.1.1.11). Catalysed by aspartate 1-decarboxylase: FKV23_06460.
Step 5: (R)-Pantoate + beta-Alanine <=> Pantothenate. ATP + (R)-Pantoate + beta-Alanine <=> AMP + Diphosphate + Pantothenate (R02473, EC 6.3.2.1). Catalysed by pantoate--beta-alanine ligase: FKV23_06455.

Adenine ribonucleotide degradation, AMP => Urate (module M00958, partly present):
Step 1: AMP <=> IMP. Reaction R00181. No gene is listed for this step.
Step 2: IMP <=> Inosine. IMP + H2O <=> Inosine + Orthophosphate (R01126, EC 3.1.3.5). Catalysed by 5'-nucleotidase: FKV23_07495; 5'/3'-nucleotidase: surE (FKV23_05500).
Step 3: From the substrate of step 1: AMP <=> Adenosine. AMP + H2O <=> Adenosine + Orthophosphate (R00183, EC 3.1.3.5). Catalysed by 5'-nucleotidase: FKV23_07495; 5'/3'-nucleotidase: surE.
Step 4: Adenosine <=> Inosine. Adenosine + H2O <=> Inosine + Ammonia (R01560, EC 3.5.4.4). Catalysed by purine-nucleoside/S-methyl-5'-thioadenosine phosphorylase / adenosine deaminase: pgeF.
Step 5: Inosine <=> Hypoxanthine. Inosine + Orthophosphate <=> Hypoxanthine + alpha-D-Ribose 1-phosphate (R01863, EC 2.4.2.1). Catalysed by purine-nucleoside/S-methyl-5'-thioadenosine phosphorylase / adenosine deaminase: pgeF.
Step 6: Hypoxanthine <=> Xanthine. Reaction R01768 or R01769. No gene is listed for this step.
Step 7: Xanthine <=> Urate. Reaction R02103 or R02107. No gene is listed for this step.

C1-unit interconversion, prokaryotes (module M00140, partly present):
Step 1: Tetrahydrofolate <=> 5,10-Methylenetetrahydrofolate. 5,10-Methylenetetrahydrofolate + Glycine + H2O <=> Tetrahydrofolate + L-Serine (R00945, EC 2.1.2.1). Catalysed by glycine hydroxymethyltransferase: FKV23_13460.
Step 2: 5,10-Methylenetetrahydrofolate <=> 5,10-Methenyltetrahydrofolate. 5,10-Methylenetetrahydrofolate + NADP+ <=> 5,10-Methenyltetrahydrofolate + NADPH (R01220, EC 1.5.1.5). Catalysed by methylenetetrahydrofolate dehydrogenase (NADP+) / methenyltetrahydrofolate cyclohydrolase: folD (FKV23_08160).
Step 3: 5,10-Methenyltetrahydrofolate <=> 10-Formyltetrahydrofolate. 5,10-Methenyltetrahydrofolate + H2O <=> 10-Formyltetrahydrofolate + H+ (R01655, EC 3.5.4.9). Catalysed by methylenetetrahydrofolate dehydrogenase (NADP+) / methenyltetrahydrofolate cyclohydrolase: folD.
Step 4: 10-Formyltetrahydrofolate <=> Tetrahydrofolate. Reaction R00943. No gene is listed for this step.

Coenzyme A biosynthesis, pantothenate => CoA (module M00120, partly present):
Step 1: Pantothenate <=> D-4'-Phosphopantothenate. ATP + Pantothenate <=> ADP + D-4'-Phosphopantothenate (R03018, EC 2.7.1.33). Catalysed by type III pantothenate kinase: FKV23_14210.
Step 2: D-4'-Phosphopantothenate <=> (R)-4'-Phosphopantothenoyl-L-cysteine. Reaction R04230 or R04231. No gene is listed for this step.
Step 3: (R)-4'-Phosphopantothenoyl-L-cysteine <=> Pantetheine 4'-phosphate. Reaction R03269. No gene is listed for this step.
Step 4: Pantetheine 4'-phosphate <=> Dephospho-CoA. ATP + Pantetheine 4'-phosphate <=> Diphosphate + Dephospho-CoA (R03035, EC 2.7.7.3). Catalysed by pantetheine-phosphate adenylyltransferase: coaD (FKV23_04665).
Step 5: Dephospho-CoA <=> CoA. ATP + Dephospho-CoA <=> ADP + CoA (R00130, EC 2.7.1.24). Catalysed by dephospho-CoA kinase: FKV23_13260.

Leucine biosynthesis, 2-oxoisovalerate => 2-oxoisocaproate (module M00432, partly present):
Step 1: 3-Methyl-2-oxobutanoic acid + Acetyl-CoA <=> alpha-Isopropylmalate. alpha-Isopropylmalate + CoA <=> Acetyl-CoA + 3-Methyl-2-oxobutanoic acid + H2O (R01213, EC 2.3.3.13). Catalysed by 2-isopropylmalate synthase: FKV23_02555.
Step 2: alpha-Isopropylmalate => (2R,3S)-3-Isopropylmalate. alpha-Isopropylmalate <=> 2-Isopropylmaleate + H2O (R03968, EC 4.2.1.33). Catalysed by 3-isopropylmalate/(R)-2-methylmalate dehydratase large subunit: leuC (FKV23_02550); 3-isopropylmalate/(R)-2-methylmalate dehydratase small subunit: leuD (FKV23_02545). Then: (2R,3S)-3-Isopropylmalate <=> 2-Isopropylmaleate + H2O (R04001, EC 4.2.1.33). Catalysed by 3-isopropylmalate/(R)-2-methylmalate dehydratase large subunit: leuC; 3-isopropylmalate/(R)-2-methylmalate dehydratase small subunit: leuD.
Step 3: (2R,3S)-3-Isopropylmalate <=> 4-Methyl-2-oxopentanoate. Reaction R04426 then R01652. No gene is listed for this step.

Thiamine salvage pathway, HMP/HET => TMP (module M00899, partly present):
Step 1: 5-(2-Hydroxyethyl)-4-methylthiazole <=> 4-Methyl-5-(2-phosphooxyethyl)thiazole. Reaction R04448. No gene is listed for this step.
Step 2: New starting compound: 4-Amino-5-hydroxymethyl-2-methylpyrimidine <=> 4-Amino-2-methyl-5-(phosphooxymethyl)pyrimidine. ATP + 4-Amino-5-hydroxymethyl-2-methylpyrimidine <=> ADP + 4-Amino-2-methyl-5-(phosphooxymethyl)pyrimidine (R03471, EC 2.7.1.49). Catalysed by hydroxymethylpyrimidine/phosphomethylpyrimidine kinase: thiD.
Step 3: 4-Amino-2-methyl-5-(phosphooxymethyl)pyrimidine <=> 4-Amino-5-hydroxymethyl-2-methylpyrimidine diphosphate. Reaction R04509 (thiD), as in step 7 of module M00127.
Step 4: 4-Amino-5-hydroxymethyl-2-methylpyrimidine diphosphate + 4-Methyl-5-(2-phosphooxyethyl)thiazole <=> Thiamin monophosphate. 4-Amino-5-hydroxymethyl-2-methylpyrimidine diphosphate + 4-Methyl-5-(2-phosphooxyethyl)thiazole <=> Diphosphate + Thiamin monophosphate (R03223, EC 2.5.1.3). Catalysed by thiamine-phosphate pyrophosphorylase: FKV23_02715.

Serine biosynthesis, glycerate-3P => serine (module M00020, partly present):
Step 1: 3-Phospho-D-glycerate <=> 3-Phosphonooxypyruvate. 3-Phospho-D-glycerate + NAD+ <=> 3-Phosphonooxypyruvate + NADH + H+ (R01513, EC 1.1.1.95). Catalysed by D-3-phosphoglycerate dehydrogenase / 2-oxoglutarate reductase: FKV23_05030.
Step 2: 3-Phosphonooxypyruvate <=> O-Phospho-L-serine. O-Phospho-L-serine + 2-Oxoglutarate <=> 3-Phosphonooxypyruvate + L-Glutamate (R04173, EC 2.6.1.52). Catalysed by phosphoserine aminotransferase: serC.
Step 3: O-Phospho-L-serine <=> L-Serine. Reaction R00582. No gene is listed for this step.

C10-C20 isoprenoid biosynthesis, bacteria (module M00364, partly present):
Step 1: Dimethylallyl diphosphate + Isopentenyl diphosphate <=> Geranyl diphosphate. Dimethylallyl diphosphate + Isopentenyl diphosphate <=> Diphosphate + Geranyl diphosphate (R01658, EC 2.5.1.1). Catalysed by farnesyl diphosphate synthase: FKV23_11585.
Step 2: Geranyl diphosphate + Isopentenyl diphosphate <=> trans,trans-Farnesyl diphosphate. Geranyl diphosphate + Isopentenyl diphosphate <=> Diphosphate + trans,trans-Farnesyl diphosphate (R02003, EC 2.5.1.10). Catalysed by farnesyl diphosphate synthase: FKV23_11585.
Step 3: trans,trans-Farnesyl diphosphate + Isopentenyl diphosphate <=> Geranylgeranyl diphosphate. Reaction R02061. No gene is listed for this step.

Proline biosynthesis, glutamate => proline (module M00015, partly present):
Step 1: L-Glutamate <=> L-Glutamyl 5-phosphate. ATP + L-Glutamate <=> ADP + L-Glutamyl 5-phosphate (R00239, EC 2.7.2.11). Catalysed by glutamate 5-kinase: proB (FKV23_10155).
